Pentose phosphate pathway in Synechococcus sp. CC9902
Subsystem of KBase model GCF_000012505.1, a genome-scale metabolic model of Synechococcus sp. CC9902. It holds 13 reactions and 12 genes.
The model file names no subsystems; reactions are grouped by the subsystem or pathway that their identifiers have in BiGG, VMH, KEGG or MetaCyc, so a group may be only a fragment of its pathway.

reaction | equation | compartment | EC | gene rule | PMID
2-dehydro-3-deoxy-D-gluconate-6-phosphate D-glyceraldehyde-3-phosphate-lyase | 2-Keto-3-deoxy-6-phosphogluconate <-> Pyruvate + Glyceraldehyde3-phosphate | cytosol | 4.1.2.-, 4.1.2.14 | SYNCC9902_RS10340 | -
sedoheptulose-7-phosphate:D-glyceraldehyde-3-phosphate glyceronetransferase | Glyceraldehyde3-phosphate + Sedoheptulose7-phosphate <-> D-fructose-6-phosphate + D-Erythrose4-phosphate | cytosol | 2.2.1.2 | SYNCC9902_RS08355 | -
2-deoxy-D-ribose-5-phosphate acetaldehyde-lyase (D-glyceraldehyde-3-phosphate-forming) | deoxyribose-5-phosphate <-> Acetaldehyde + Glyceraldehyde3-phosphate | cytosol | 4.1.2.4 | SYNCC9902_RS03320 | -
Sedoheptulose-7-phosphate:D-glyceraldehyde-3-phosphate glycolaldehyde transferase | Glyceraldehyde3-phosphate + Sedoheptulose7-phosphate <-> ribose-5-phosphate + D-Xylulose5-phosphate | cytosol | 2.2.1.1 | SYNCC9902_RS00775 | -
D-ribose-5-phosphate aldose-ketose-isomerase | ribose-5-phosphate <-> D-Ribulose5-phosphate | cytosol | 5.3.1.6 | SYNCC9902_RS03045 | -
D-Ribulose-5-phosphate 3-epimerase | D-Ribulose5-phosphate <-> D-Xylulose5-phosphate | cytosol | 5.1.3.1 | SYNCC9902_RS06165 | -
ATP:D-ribose 5-phosphotransferase | ATP + D-Ribose <-> ADP + H+ + ribose-5-phosphate | cytosol | 2.7.1.15 | SYNCC9902_RS09145 | -
ATP:D-ribose-5-phosphate diphosphotransferase | ATP + ribose-5-phosphate <-> AMP + H+ + PRPP | cytosol | 2.7.6.1 | SYNCC9902_RS06880 | -
Deoxyribokinase | ADP + H+ + deoxyribose-5-phosphate <-> ATP + Thyminose | cytosol | 2.7.1.15 | SYNCC9902_RS09145 | -
beta-D-Glucose-6-phosphate:NADP+ 1-oxoreductase | NADP + beta-D-Glucose 6-phosphate <-> NADPH + H+ + 6-phospho-D-glucono-1-5-lactone | cytosol | 1.1.1.49 | SYNCC9902_RS03775 | -
6-Phospho-D-glucono-1,5-lactone lactonohydrolase | H2O + 6-phospho-D-glucono-1-5-lactone -> H+ + 6-Phospho-D-gluconate | cytosol | 3.1.1.31 | SYNCC9902_RS06140 | -
6-Phospho-D-gluconate:NADP+ 2-oxidoreductase (decarboxylating) | NADP + 6-Phospho-D-gluconate -> NADPH + CO2 + D-Ribulose5-phosphate | cytosol | 1.1.1.351, 1.1.1.44 | SYNCC9902_RS06145 | -
D-Glucono-1,5-lactone lactonohydrolase | H2O + Gluconolactone -> H+ + GLCN | cytosol | 3.1.1.17 | SYNCC9902_RS02865 | -

Genes: SYNCC9902_RS10340, SYNCC9902_RS03045, SYNCC9902_RS09145, SYNCC9902_RS06165, SYNCC9902_RS06140, SYNCC9902_RS08355, SYNCC9902_RS03320, SYNCC9902_RS06880, SYNCC9902_RS06145, SYNCC9902_RS00775, SYNCC9902_RS03775, SYNCC9902_RS02865